Pathway: Biosynthesis of secondary metabolites - Pasteurella canis (part 1 of 2)
KEGG pathway pcai01110
Organism: Pasteurella canis (Prokaryotes > Bacteria > other Gammaproteobacteria > Pasteurella)
Genes are placed on KEGG's reference pathway by orthology. The organism may not use every step.
Class: Pathway map

[Valine/isoleucine biosynthesis, pyruvate => valine / 2-oxobutanoate => isoleucine (module M00019, complete in this genome)]
(1) Pyruvate <=> (S)-2-Acetolactate. (S)-2-Acetolactate + CO2 <=> 2 Pyruvate (R00226, EC 2.2.1.6). Catalysed by acetolactate synthase I/II/III large subunit: K7G93_000933, ilvG (K7G93_001826); acetolactate synthase I/III small subunit: ilvN (K7G93_000932); acetolactate synthase II small subunit: ilvM (K7G93_001825).
(2) (S)-2-Acetolactate <=> 3-Hydroxy-3-methyl-2-oxobutanoic acid (R05071, EC 1.1.1.86). Catalysed by ketol-acid reductoisomerase: ilvC (K7G93_001872).
(3) 3-Hydroxy-3-methyl-2-oxobutanoic acid <=> (R)-2,3-Dihydroxy-3-methylbutanoate. (R)-2,3-Dihydroxy-3-methylbutanoate + NADP+ <=> 3-Hydroxy-3-methyl-2-oxobutanoic acid + NADPH + H+ (R04440, EC 1.1.1.86). Catalysed by ketol-acid reductoisomerase: ilvC.
* Alternative to steps 2-3: (S)-2-Acetolactate => (R)-2,3-Dihydroxy-3-methylbutanoate. (R)-2,3-Dihydroxy-3-methylbutanoate + NADP+ <=> (S)-2-Acetolactate + NADPH + H+ (R04439, EC 1.1.1.86). Catalysed by ketol-acid reductoisomerase: ilvC.
(4) (R)-2,3-Dihydroxy-3-methylbutanoate <=> 3-Methyl-2-oxobutanoic acid. (R)-2,3-Dihydroxy-3-methylbutanoate <=> 3-Methyl-2-oxobutanoic acid + H2O (R04441, EC 4.2.1.9). Catalysed by dihydroxy-acid dehydratase: ilvD (K7G93_001821).
(5) 3-Methyl-2-oxobutanoic acid <=> L-Valine. L-Valine + 2-Oxoglutarate <=> 3-Methyl-2-oxobutanoic acid + L-Glutamate (R01214, EC 2.6.1.42). Catalysed by branched-chain amino acid aminotransferase: K7G93_000648.
(6) New starting compound: 2-Oxobutanoate <=> (S)-2-Aceto-2-hydroxybutanoate. Pyruvate + 2-Oxobutanoate <=> (S)-2-Aceto-2-hydroxybutanoate + CO2 (R08648, EC 2.2.1.6). Catalysed by acetolactate synthase I/II/III large subunit: K7G93_000933, ilvG; acetolactate synthase I/III small subunit: ilvN; acetolactate synthase II small subunit: ilvM.
(7) (S)-2-Aceto-2-hydroxybutanoate <=> (R)-3-Hydroxy-3-methyl-2-oxopentanoate (R05069, EC 1.1.1.86). Catalysed by ketol-acid reductoisomerase: ilvC.
(8) (R)-3-Hydroxy-3-methyl-2-oxopentanoate <=> (R)-2,3-Dihydroxy-3-methylpentanoate. (R)-2,3-Dihydroxy-3-methylpentanoate + NADP+ <=> (R)-3-Hydroxy-3-methyl-2-oxopentanoate + NADPH + H+ (R05068, EC 1.1.1.86). Catalysed by ketol-acid reductoisomerase: ilvC.
(9) (R)-2,3-Dihydroxy-3-methylpentanoate <=> (S)-3-Methyl-2-oxopentanoic acid. (R)-2,3-Dihydroxy-3-methylpentanoate <=> (S)-3-Methyl-2-oxopentanoic acid + H2O (R05070, EC 4.2.1.9). Catalysed by dihydroxy-acid dehydratase: ilvD.
(10) (S)-3-Methyl-2-oxopentanoic acid <=> L-Isoleucine. L-Isoleucine + 2-Oxoglutarate <=> (S)-3-Methyl-2-oxopentanoic acid + L-Glutamate (R02199, EC 2.6.1.42). Catalysed by branched-chain amino acid aminotransferase: K7G93_000648.

[Histidine biosynthesis, PRPP => histidine (module M00026, complete in this genome)]
(1) 5-Phospho-alpha-D-ribose 1-diphosphate <=> 1-(5-Phospho-D-ribosyl)-ATP. 1-(5-Phospho-D-ribosyl)-ATP + Diphosphate <=> ATP + 5-Phospho-alpha-D-ribose 1-diphosphate (R01071, EC 2.4.2.17). Catalysed by ATP phosphoribosyltransferase: hisG (K7G93_002059).
(2) 1-(5-Phospho-D-ribosyl)-ATP <=> Phosphoribosyl-AMP. 1-(5-Phospho-D-ribosyl)-ATP + H2O <=> Phosphoribosyl-AMP + Diphosphate (R04035, EC 3.6.1.31). Catalysed by phosphoribosyl-AMP cyclohydrolase / phosphoribosyl-ATP pyrophosphohydrolase: K7G93_002050.
(3) Phosphoribosyl-AMP <=> 5-(5-Phospho-D-ribosylaminoformimino)-1-(5-phosphoribosyl)-imidazole-4-carboxamide. Phosphoribosyl-AMP + H2O <=> 5-(5-Phospho-D-ribosylaminoformimino)-1-(5-phosphoribosyl)-imidazole-4-carboxamide (R04037, EC 3.5.4.19). Catalysed by phosphoribosyl-AMP cyclohydrolase / phosphoribosyl-ATP pyrophosphohydrolase: K7G93_002050.
(4) 5-(5-Phospho-D-ribosylaminoformimino)-1-(5-phosphoribosyl)-imidazole-4-carboxamide <=> N-(5'-Phospho-D-1'-ribulosylformimino)-5-amino-1-(5''-phospho-D-ribosyl)-4-imidazolecarboxamide (R04640, EC 5.3.1.16). Catalysed by phosphoribosylformimino-5-aminoimidazole carboxamide ribotide isomerase: hisA (K7G93_002052).
(5) N-(5'-Phospho-D-1'-ribulosylformimino)-5-amino-1-(5''-phospho-D-ribosyl)-4-imidazolecarboxamide <=> D-erythro-1-(Imidazol-4-yl)glycerol 3-phosphate. N-(5'-Phospho-D-1'-ribulosylformimino)-5-amino-1-(5''-phospho-D-ribosyl)-4-imidazolecarboxamide + L-Glutamine <=> D-erythro-1-(Imidazol-4-yl)glycerol 3-phosphate + 1-(5'-Phosphoribosyl)-5-amino-4-imidazolecarboxamide + L-Glutamate (R04558, EC 4.3.2.10). Catalysed by imidazole glycerol-phosphate synthase subunit HisF: hisF (K7G93_002051); imidazole glycerol-phosphate synthase subunit HisH: hisH (K7G93_002053).
(6) D-erythro-1-(Imidazol-4-yl)glycerol 3-phosphate <=> 3-(Imidazol-4-yl)-2-oxopropyl phosphate. D-erythro-1-(Imidazol-4-yl)glycerol 3-phosphate <=> 3-(Imidazol-4-yl)-2-oxopropyl phosphate + H2O (R03457, EC 4.2.1.19). Catalysed by imidazoleglycerol-phosphate dehydratase / histidinol-phosphatase: hisB (K7G93_002055).
(7) 3-(Imidazol-4-yl)-2-oxopropyl phosphate <=> L-Histidinol phosphate. L-Histidinol phosphate + 2-Oxoglutarate <=> 3-(Imidazol-4-yl)-2-oxopropyl phosphate + L-Glutamate (R03243, EC 2.6.1.9). Catalysed by histidinol-phosphate aminotransferase: hisC (K7G93_000997), hisC (K7G93_002056).
(8) L-Histidinol phosphate <=> L-Histidinol. L-Histidinol phosphate + H2O <=> L-Histidinol + Orthophosphate (R03013, EC 3.1.3.15). Catalysed by imidazoleglycerol-phosphate dehydratase / histidinol-phosphatase: hisB.
(9) L-Histidinol <=> L-Histidinal. L-Histidinol + NAD+ <=> L-Histidinal + NADH + H+ (R03012, EC 1.1.1.23). Catalysed by histidinol dehydrogenase: hisD (K7G93_002057).
(10) L-Histidinal <=> L-Histidine. L-Histidinal + H2O + NAD+ <=> L-Histidine + NADH + H+ (R01163, EC 1.1.1.23). Catalysed by histidinol dehydrogenase: hisD.

[Heme biosynthesis, plants and bacteria, glutamate => heme (module M00121, complete in this genome)]
(1) L-Glutamate <=> L-Glutamyl-tRNA(Glu). tRNA(Glu) + L-Glutamate + ATP <=> L-Glutamyl-tRNA(Glu) + Diphosphate + AMP (R05578, EC 6.1.1.17). Catalysed by glutamyl-tRNA synthetase: gltX (K7G93_000034).
(2) L-Glutamyl-tRNA(Glu) <=> (S)-4-Amino-5-oxopentanoate. L-Glutamyl-tRNA(Glu) + NADPH + H+ <=> (S)-4-Amino-5-oxopentanoate + tRNA(Glu) + NADP+ (R04109, EC 1.2.1.70). Catalysed by glutamyl-tRNA reductase: hemA (K7G93_000880).
(3) (S)-4-Amino-5-oxopentanoate <=> 5-Aminolevulinate. 5-Aminolevulinate <=> (S)-4-Amino-5-oxopentanoate (R02272, EC 5.4.3.8). Catalysed by glutamate-1-semialdehyde 2,1-aminomutase: hemL (K7G93_000472).
(4) 5-Aminolevulinate <=> Porphobilinogen. 2 5-Aminolevulinate <=> Porphobilinogen + 2 H2O (R00036, EC 4.2.1.24). Catalysed by porphobilinogen synthase: hemB (K7G93_001978).
(5) Porphobilinogen <=> Hydroxymethylbilane. 4 Porphobilinogen + H2O <=> Hydroxymethylbilane + 4 Ammonia (R00084, EC 2.5.1.61). Catalysed by hydroxymethylbilane synthase: hemC (K7G93_001474).
(6) Hydroxymethylbilane <=> Uroporphyrinogen III. Hydroxymethylbilane <=> Uroporphyrinogen III + H2O (R03165, EC 4.2.1.75). Catalysed by uroporphyrinogen-III synthase: K7G93_001473.
(7) Uroporphyrinogen III <=> Coproporphyrinogen III. Uroporphyrinogen III <=> Coproporphyrinogen III + 4 CO2 (R03197, EC 4.1.1.37). Catalysed by uroporphyrinogen decarboxylase: hemE (K7G93_001952).
(8) Coproporphyrinogen III <=> Protoporphyrinogen IX. Coproporphyrinogen III + 2 S-Adenosyl-L-methionine <=> Protoporphyrinogen IX + 2 CO2 + 2 L-Methionine + 2 5'-Deoxyadenosine (R06895, EC 1.3.98.3). Catalysed by oxygen-independent coproporphyrinogen III oxidase: hemN (K7G93_001491).
(9) Protoporphyrinogen IX <=> Protoporphyrin. Protoporphyrinogen IX + 3 Quinone <=> Protoporphyrin + 3 Hydroquinone (R09489, EC 1.3.5.3). Catalysed by menaquinone-dependent protoporphyrinogen oxidase: hemG (K7G93_001684).
(10) Protoporphyrin <=> Heme. Protoporphyrin + Fe2+ <=> Heme + 2 H+ (R00310, EC 4.98.1.1). Catalysed by protoporphyrin/coproporphyrin ferrochelatase: hemH (K7G93_000896).

[Riboflavin biosynthesis, plants and bacteria, GTP => riboflavin/FMN/FAD (module M00125, complete in this genome)]
(1) GTP <=> 2,5-Diamino-6-(5-phospho-D-ribosylamino)pyrimidin-4(3H)-one. GTP + 4 H2O <=> Formate + 2,5-Diamino-6-(5-phospho-D-ribosylamino)pyrimidin-4(3H)-one + 2 Orthophosphate (R00425, EC 3.5.4.25). Catalysed by GTP cyclohydrolase II: ribA (K7G93_000870).
(2) 2,5-Diamino-6-(5-phospho-D-ribosylamino)pyrimidin-4(3H)-one <=> 5-Amino-6-(5'-phosphoribosylamino)uracil. 2,5-Diamino-6-(5-phospho-D-ribosylamino)pyrimidin-4(3H)-one + H2O <=> 5-Amino-6-(5'-phosphoribosylamino)uracil + Ammonia (R03459, EC 3.5.4.26). Catalysed by diaminohydroxyphosphoribosylaminopyrimidine deaminase / 5-amino-6-(5-phosphoribosylamino)uracil reductase: ribD (K7G93_000851).
(3) 5-Amino-6-(5'-phosphoribosylamino)uracil <=> 5-Amino-6-(5'-phospho-D-ribitylamino)uracil. 5-Amino-6-(5'-phospho-D-ribitylamino)uracil + NADP+ <=> 5-Amino-6-(5'-phosphoribosylamino)uracil + NADPH + H+ (R03458, EC 1.1.1.193). Catalysed by diaminohydroxyphosphoribosylaminopyrimidine deaminase / 5-amino-6-(5-phosphoribosylamino)uracil reductase: ribD.
(4) 5-Amino-6-(5'-phospho-D-ribitylamino)uracil <=> 5-Amino-6-(1-D-ribitylamino)uracil. 5-Amino-6-(5'-phospho-D-ribitylamino)uracil + H2O <=> 5-Amino-6-(1-D-ribitylamino)uracil + Orthophosphate (R07280, EC 3.1.3.104). Catalysed by FMN hydrolase / 5-amino-6-(5-phospho-D-ribitylamino)uracil phosphatase: K7G93_001396.
(5) New starting compound: D-Ribulose 5-phosphate <=> L-3,4-Dihydroxybutan-2-one 4-phosphate. D-Ribulose 5-phosphate <=> L-3,4-Dihydroxybutan-2-one 4-phosphate + Formate (R07281, EC 4.1.99.12). Catalysed by 3,4-dihydroxy 2-butanone 4-phosphate synthase: ribB (K7G93_001568).
(6) 5-Amino-6-(1-D-ribitylamino)uracil + L-3,4-Dihydroxybutan-2-one 4-phosphate <=> 6,7-Dimethyl-8-(D-ribityl)lumazine. 5-Amino-6-(1-D-ribitylamino)uracil + L-3,4-Dihydroxybutan-2-one 4-phosphate <=> 6,7-Dimethyl-8-(D-ribityl)lumazine + 2 H2O + Orthophosphate (R04457, EC 2.5.1.78). Catalysed by 6,7-dimethyl-8-ribityllumazine synthase: ribE (K7G93_000837).
(7) 6,7-Dimethyl-8-(D-ribityl)lumazine <=> Riboflavin. 2 6,7-Dimethyl-8-(D-ribityl)lumazine <=> Riboflavin + 5-Amino-6-(1-D-ribitylamino)uracil (R00066, EC 2.5.1.9). Catalysed by riboflavin synthase: K7G93_000768.
(8) Riboflavin <=> FMN. ATP + Riboflavin <=> ADP + FMN (R00549, EC 2.7.1.26). Catalysed by riboflavin kinase / FMN adenylyltransferase: ribF (K7G93_002007).
(9) FMN <=> FAD. ATP + FMN <=> Diphosphate + FAD (R00161, EC 2.7.7.2). Catalysed by riboflavin kinase / FMN adenylyltransferase: ribF.

[Menaquinone biosynthesis, chorismate (+ polyprenyl-PP) => menaquinol (module M00116, complete in this genome)]
(1) Chorismate <=> Isochorismate (R01717, EC 5.4.4.2). Catalysed by menaquinone-specific isochorismate synthase: K7G93_000107.
(2) Isochorismate <=> 2-Succinyl-5-enolpyruvyl-6-hydroxy-3-cyclohexene-1-carboxylate. Isochorismate + 2-Oxoglutarate <=> 2-Succinyl-5-enolpyruvyl-6-hydroxy-3-cyclohexene-1-carboxylate + CO2 (R08165, EC 2.2.1.9). Catalysed by 2-succinyl-5-enolpyruvyl-6-hydroxy-3-cyclohexene-1-carboxylate synthase: menD (K7G93_000108).
(3) 2-Succinyl-5-enolpyruvyl-6-hydroxy-3-cyclohexene-1-carboxylate <=> (1R,6R)-6-Hydroxy-2-succinylcyclohexa-2,4-diene-1-carboxylate. 2-Succinyl-5-enolpyruvyl-6-hydroxy-3-cyclohexene-1-carboxylate <=> (1R,6R)-6-Hydroxy-2-succinylcyclohexa-2,4-diene-1-carboxylate + Pyruvate (R08166, EC 4.2.99.20). Catalysed by 2-succinyl-6-hydroxy-2,4-cyclohexadiene-1-carboxylate synthase: menH (K7G93_000109).
(4) (1R,6R)-6-Hydroxy-2-succinylcyclohexa-2,4-diene-1-carboxylate <=> 2-Succinylbenzoate. 2-Succinylbenzoate + H2O <=> (1R,6R)-6-Hydroxy-2-succinylcyclohexa-2,4-diene-1-carboxylate (R04031, EC 4.2.1.113). Catalysed by o-succinylbenzoate synthase: menC (K7G93_000057).
(5) 2-Succinylbenzoate <=> 2-Succinylbenzoyl-CoA. ATP + 2-Succinylbenzoate + CoA <=> AMP + Diphosphate + 2-Succinylbenzoyl-CoA (R04030, EC 6.2.1.26). Catalysed by o-succinylbenzoate---CoA ligase: menE (K7G93_000402).
(6) 2-Succinylbenzoyl-CoA <=> 1,4-Dihydroxy-2-naphthoyl-CoA. 2-Succinylbenzoyl-CoA <=> 1,4-Dihydroxy-2-naphthoyl-CoA + H2O (R07263, EC 4.1.3.36). Catalysed by naphthoate synthase: menB (K7G93_000055).
(7) 1,4-Dihydroxy-2-naphthoyl-CoA <=> 1,4-Dihydroxy-2-naphthoate. 1,4-Dihydroxy-2-naphthoyl-CoA + H2O <=> 1,4-Dihydroxy-2-naphthoate + CoA (R07262, EC 3.1.2.28). Catalysed by 1,4-dihydroxy-2-naphthoyl-CoA hydrolase: K7G93_000895.
(8) 1,4-Dihydroxy-2-naphthoate + all-trans-Polyprenyl diphosphate <=> Demethylmenaquinol. all-trans-Polyprenyl diphosphate + 1,4-Dihydroxy-2-naphthoate <=> Demethylmenaquinol + Diphosphate + CO2 (R10757, EC 2.5.1.74). Catalysed by 1,4-dihydroxy-2-naphthoate polyprenyltransferase: K7G93_002083.
(9) Demethylmenaquinol <=> Menaquinol. Demethylmenaquinol + S-Adenosyl-L-methionine <=> Menaquinol + S-Adenosyl-L-homocysteine (R09736, EC 2.1.1.163). Catalysed by demethylmenaquinone methyltransferase / 2-methoxy-6-polyprenyl-1,4-benzoquinol methylase: ubiE (K7G93_001984).

[Ubiquinone biosynthesis, prokaryotes, chorismate (+ polyprenyl-PP) => ubiquinol (module M00117, complete in this genome)]
(1) Chorismate <=> 4-Hydroxybenzoate. 4-Hydroxybenzoate + Pyruvate <=> Chorismate (R01302, EC 4.1.3.40). Catalysed by chorismate lyase: K7G93_000321.
(2) 4-Hydroxybenzoate + all-trans-Polyprenyl diphosphate <=> 4-Hydroxy-3-polyprenylbenzoate. all-trans-Polyprenyl diphosphate + 4-Hydroxybenzoate <=> 4-Hydroxy-3-polyprenylbenzoate + Diphosphate (R05000, EC 2.5.1.39). Catalysed by 4-hydroxybenzoate polyprenyltransferase: ubiA (K7G93_001530).
(3) 4-Hydroxy-3-polyprenylbenzoate <=> 2-Polyprenylphenol. 2-Polyprenylphenol + CO2 <=> 4-Hydroxy-3-polyprenylbenzoate (R04985, EC 4.1.1.98). Catalysed by 4-hydroxy-3-polyprenylbenzoate decarboxylase: ubiD (K7G93_000262); flavin prenyltransferase: K7G93_000802.
(4) 2-Polyprenylphenol <=> 2-Polyprenyl-6-hydroxyphenol. 2-Polyprenylphenol + NADPH + H+ + Oxygen <=> 2-Polyprenyl-6-hydroxyphenol + NADP+ + H2O (R08768, EC 1.14.13.240). Catalysed by 2-polyprenylphenol 6-hydroxylase: K7G93_001423.
(5) 2-Polyprenyl-6-hydroxyphenol <=> 2-Polyprenyl-6-methoxyphenol. 2-Polyprenyl-6-hydroxyphenol + S-Adenosyl-L-methionine <=> 2-Polyprenyl-6-methoxyphenol + S-Adenosyl-L-homocysteine (R08769, EC 2.1.1.222). Catalysed by 2-polyprenyl-6-hydroxyphenyl methylase / 3-demethylubiquinone-9 3-methyltransferase: ubiG (K7G93_000956).
(6) 2-Polyprenyl-6-methoxyphenol <=> 2-Methoxy-6-all-trans-polyprenyl-1,4-benzoquinol. 2-Polyprenyl-6-methoxyphenol + Oxygen <=> 2-Methoxy-6-all-trans-polyprenyl-1,4-benzoquinol + H2O (R12658, EC 1.14.13.-). Catalysed by 2-octaprenyl-6-methoxyphenol hydroxylase: ubiH (K7G93_001422).
(7) 2-Methoxy-6-all-trans-polyprenyl-1,4-benzoquinol <=> 5-Methoxy-2-methyl-3-(all-trans-polyprenyl)benzene-1,4-diol. S-Adenosyl-L-methionine + 2-Methoxy-6-all-trans-polyprenyl-1,4-benzoquinol <=> S-Adenosyl-L-homocysteine + 5-Methoxy-2-methyl-3-(all-trans-polyprenyl)benzene-1,4-diol (R09737, EC 2.1.1.201). Catalysed by demethylmenaquinone methyltransferase / 2-methoxy-6-polyprenyl-1,4-benzoquinol methylase: ubiE.
(8) 5-Methoxy-2-methyl-3-(all-trans-polyprenyl)benzene-1,4-diol <=> 3-Demethylubiquinol. 5-Methoxy-2-methyl-3-(all-trans-polyprenyl)benzene-1,4-diol + Reduced acceptor + Oxygen <=> 3-Demethylubiquinol + Acceptor + H2O (R12067, EC 1.14.99.60). Catalysed by 3-demethoxyubiquinol 3-hydroxylase: K7G93_000182.
(9) 3-Demethylubiquinol <=> Ubiquinol. S-Adenosyl-L-methionine + 3-Demethylubiquinol <=> S-Adenosyl-L-homocysteine + Ubiquinol (R12657, EC 2.1.1.64). Catalysed by 2-polyprenyl-6-hydroxyphenyl methylase / 3-demethylubiquinone-9 3-methyltransferase: ubiG.

[Shikimate pathway, phosphoenolpyruvate + erythrose-4P => chorismate (module M00022, complete in this genome)]
(1) Phosphoenolpyruvate + D-Erythrose 4-phosphate <=> 2-Dehydro-3-deoxy-D-arabino-heptonate 7-phosphate. Phosphoenolpyruvate + D-Erythrose 4-phosphate + H2O <=> 2-Dehydro-3-deoxy-D-arabino-heptonate 7-phosphate + Orthophosphate (R01826, EC 2.5.1.54). Catalysed by 3-deoxy-7-phosphoheptulonate synthase: aroG (K7G93_000645), K7G93_000783.
(2) 2-Dehydro-3-deoxy-D-arabino-heptonate 7-phosphate <=> 3-Dehydroquinate. 2-Dehydro-3-deoxy-D-arabino-heptonate 7-phosphate <=> 3-Dehydroquinate + Orthophosphate (R03083, EC 4.2.3.4). Catalysed by 3-dehydroquinate synthase: aroB (K7G93_002030).
(3) 3-Dehydroquinate <=> 3-Dehydroshikimate. 3-Dehydroquinate <=> 3-Dehydroshikimate + H2O (R03084, EC 4.2.1.10). Catalysed by 3-dehydroquinate dehydratase II: aroQ (K7G93_000058).
(4) 3-Dehydroshikimate <=> Shikimate. Shikimate + NADP+ <=> 3-Dehydroshikimate + NADPH + H+ (R02413, EC 1.1.1.25). Catalysed by shikimate dehydrogenase: K7G93_001758, aroE (K7G93_001860).
(5) Shikimate <=> Shikimate 3-phosphate. ATP + Shikimate <=> ADP + Shikimate 3-phosphate (R02412, EC 2.7.1.71). Catalysed by shikimate kinase: aroK (K7G93_002029).
(6) Shikimate 3-phosphate <=> 5-O-(1-Carboxyvinyl)-3-phosphoshikimate. Phosphoenolpyruvate + Shikimate 3-phosphate <=> Orthophosphate + 5-O-(1-Carboxyvinyl)-3-phosphoshikimate (R03460, EC 2.5.1.19). Catalysed by 3-phosphoshikimate 1-carboxyvinyltransferase: aroA (K7G93_000998).
(7) 5-O-(1-Carboxyvinyl)-3-phosphoshikimate <=> Chorismate. 5-O-(1-Carboxyvinyl)-3-phosphoshikimate <=> Chorismate + Orthophosphate (R01714, EC 4.2.3.5). Catalysed by chorismate synthase: aroC (K7G93_000404).

[Threonine biosynthesis, aspartate => homoserine => threonine (module M00018, complete in this genome)]
(1) L-Aspartate <=> 4-Phospho-L-aspartate. ATP + L-Aspartate <=> ADP + 4-Phospho-L-aspartate (R00480, EC 2.7.2.4). Catalysed by aspartate kinase: lysC (K7G93_001085); bifunctional aspartokinase / homoserine dehydrogenase 1: thrA (K7G93_001183).
(2) 4-Phospho-L-aspartate <=> L-Aspartate 4-semialdehyde. L-Aspartate 4-semialdehyde + Orthophosphate + NADP+ <=> 4-Phospho-L-aspartate + NADPH + H+ (R02291, EC 1.2.1.11). Catalysed by aspartate-semialdehyde dehydrogenase: asd (K7G93_001830).
(3) L-Aspartate 4-semialdehyde <=> L-Homoserine. L-Homoserine + NAD+ <=> L-Aspartate 4-semialdehyde + NADH + H+ (R01773, EC 1.1.1.3). Catalysed by bifunctional aspartokinase / homoserine dehydrogenase 1: thrA. Alternatively: L-Homoserine + NADP+ <=> L-Aspartate 4-semialdehyde + NADPH + H+ (R01775, EC 1.1.1.3). Catalysed by bifunctional aspartokinase / homoserine dehydrogenase 1: thrA.
(4) L-Homoserine <=> O-Phospho-L-homoserine. ATP + L-Homoserine <=> ADP + O-Phospho-L-homoserine (R01771, EC 2.7.1.39). Catalysed by homoserine kinase: thrB (K7G93_001182).
(5) O-Phospho-L-homoserine <=> L-Threonine. O-Phospho-L-homoserine + H2O <=> L-Threonine + Orthophosphate (R01466, EC 4.2.3.1). Catalysed by threonine synthase: thrC (K7G93_001181).

[Leucine biosynthesis, 2-oxoisovalerate => 2-oxoisocaproate (module M00432, complete in this genome)]
(1) 3-Methyl-2-oxobutanoic acid + Acetyl-CoA <=> alpha-Isopropylmalate. alpha-Isopropylmalate + CoA <=> Acetyl-CoA + 3-Methyl-2-oxobutanoic acid + H2O (R01213, EC 2.3.3.13). Catalysed by 2-isopropylmalate synthase: leuA (K7G93_001307).
(2) alpha-Isopropylmalate <=> (2R,3S)-3-Isopropylmalate. alpha-Isopropylmalate <=> 2-Isopropylmaleate + H2O (R03968, EC 4.2.1.33). Catalysed by 3-isopropylmalate/(R)-2-methylmalate dehydratase large subunit: leuC (K7G93_001309); 3-isopropylmalate/(R)-2-methylmalate dehydratase small subunit: leuD (K7G93_001310). Then: (2R,3S)-3-Isopropylmalate <=> 2-Isopropylmaleate + H2O (R04001, EC 4.2.1.33). Catalysed by 3-isopropylmalate/(R)-2-methylmalate dehydratase large subunit: leuC; 3-isopropylmalate/(R)-2-methylmalate dehydratase small subunit: leuD.
(3) (2R,3S)-3-Isopropylmalate => 4-Methyl-2-oxopentanoate. (2R,3S)-3-Isopropylmalate + NAD+ <=> (2S)-2-Isopropyl-3-oxosuccinate + NADH + H+ (R04426, EC 1.1.1.85). Catalysed by 3-isopropylmalate dehydrogenase: leuB (K7G93_001308). Then: 4-Methyl-2-oxopentanoate + CO2 <=> (2S)-2-Isopropyl-3-oxosuccinate (R01652). Non-enzymatic.

[Cysteine biosynthesis, serine => cysteine (module M00021, complete in this genome)]
(1) L-Serine <=> O-Acetyl-L-serine. L-Serine + Acetyl-CoA <=> O-Acetyl-L-serine + CoA (R00586, EC 2.3.1.30). Catalysed by serine O-acetyltransferase: cysE (K7G93_001757).
(2) O-Acetyl-L-serine + Hydrogen sulfide <=> L-Cysteine. O-Acetyl-L-serine + Hydrogen sulfide <=> L-Cysteine + Acetate (R00897, EC 2.5.1.47). Catalysed by cysteine synthase: cysK (K7G93_001977).

[C5 isoprenoid biosynthesis, non-mevalonate pathway (module M00096, partly present)]
(1) D-Glyceraldehyde 3-phosphate + Pyruvate <=> 1-Deoxy-D-xylulose 5-phosphate. Pyruvate + D-Glyceraldehyde 3-phosphate <=> 1-Deoxy-D-xylulose 5-phosphate + CO2 (R05636, EC 2.2.1.7). Catalysed by 1-deoxy-D-xylulose-5-phosphate synthase: dxs (K7G93_000536).
(2) 1-Deoxy-D-xylulose 5-phosphate <=> 2-C-Methyl-D-erythritol 4-phosphate. 2-C-Methyl-D-erythritol 4-phosphate + NADP+ <=> 1-Deoxy-D-xylulose 5-phosphate + NADPH + H+ (R05688, EC 1.1.1.267). Catalysed by 1-deoxy-D-xylulose-5-phosphate reductoisomerase: ispC (K7G93_001291).
(3) 2-C-Methyl-D-erythritol 4-phosphate <=> 4-(Cytidine 5'-diphospho)-2-C-methyl-D-erythritol. 2-C-Methyl-D-erythritol 4-phosphate + CTP <=> 4-(Cytidine 5'-diphospho)-2-C-methyl-D-erythritol + Diphosphate (R05633, EC 2.7.7.60). Catalysed by 2-C-methyl-D-erythritol 4-phosphate cytidylyltransferase: ispD (K7G93_001803).
(4) 4-(Cytidine 5'-diphospho)-2-C-methyl-D-erythritol <=> 2-Phospho-4-(cytidine 5'-diphospho)-2-C-methyl-D-erythritol. 4-(Cytidine 5'-diphospho)-2-C-methyl-D-erythritol + ATP <=> 2-Phospho-4-(cytidine 5'-diphospho)-2-C-methyl-D-erythritol + ADP (R05634, EC 2.7.1.148). Catalysed by 4-diphosphocytidyl-2-C-methyl-D-erythritol kinase: ispE (K7G93_000288).
(5) 2-Phospho-4-(cytidine 5'-diphospho)-2-C-methyl-D-erythritol <=> 2-C-Methyl-D-erythritol 2,4-cyclodiphosphate. 2-Phospho-4-(cytidine 5'-diphospho)-2-C-methyl-D-erythritol <=> 2-C-Methyl-D-erythritol 2,4-cyclodiphosphate + CMP (R05637, EC 4.6.1.12). Catalysed by 2-C-methyl-D-erythritol 2,4-cyclodiphosphate synthase: ispF (K7G93_001804).
(6) 2-C-Methyl-D-erythritol 2,4-cyclodiphosphate <=> 1-Hydroxy-2-methyl-2-butenyl 4-diphosphate. 2-C-Methyl-D-erythritol 2,4-cyclodiphosphate + 2 Reduced ferredoxin <=> 1-Hydroxy-2-methyl-2-butenyl 4-diphosphate + H2O + 2 Oxidized ferredoxin (R08689, EC 1.17.7.1). Catalysed by (E)-4-hydroxy-3-methylbut-2-enyl-diphosphate synthase: ispG (K7G93_001269). Alternatively: 1-Hydroxy-2-methyl-2-butenyl 4-diphosphate + H2O + Oxidized flavodoxin <=> 2-C-Methyl-D-erythritol 2,4-cyclodiphosphate + Reduced flavodoxin (R10859, EC 1.17.7.3). Catalysed by (E)-4-hydroxy-3-methylbut-2-enyl-diphosphate synthase: ispG.
(7) 1-Hydroxy-2-methyl-2-butenyl 4-diphosphate <=> Isopentenyl diphosphate. 1-Hydroxy-2-methyl-2-butenyl 4-diphosphate + 2 Reduced ferredoxin + 2 H+ <=> Isopentenyl diphosphate + 2 Oxidized ferredoxin + H2O (R05884, EC 1.17.7.4). Catalysed by 4-hydroxy-3-methylbut-2-en-1-yl diphosphate reductase: ispH (K7G93_002004).
(8) Isopentenyl diphosphate <=> Dimethylallyl diphosphate. Reaction R01123. No gene is listed for this step.

[Lysine biosynthesis, DAP aminotransferase pathway, aspartate => lysine (module M00527, partly present)]
(1) L-Aspartate <=> 4-Phospho-L-aspartate. Reaction R00480 (lysC, thrA), as in step 1 of module M00018.
(2) 4-Phospho-L-aspartate <=> L-Aspartate 4-semialdehyde. Reaction R02291 (asd), as in step 2 of module M00018.
(3) L-Aspartate 4-semialdehyde <=> (2S,4S)-4-Hydroxy-2,3,4,5-tetrahydrodipicolinate. L-Aspartate 4-semialdehyde + Pyruvate <=> (2S,4S)-4-Hydroxy-2,3,4,5-tetrahydrodipicolinate + H2O (R10147, EC 4.3.3.7). Catalysed by 4-hydroxy-tetrahydrodipicolinate synthase: dapA (K7G93_001208).
(4) (2S,4S)-4-Hydroxy-2,3,4,5-tetrahydrodipicolinate <=> 2,3,4,5-Tetrahydrodipicolinate. 2,3,4,5-Tetrahydrodipicolinate + NAD+ + H2O <=> (2S,4S)-4-Hydroxy-2,3,4,5-tetrahydrodipicolinate + NADH + H+ (R04198, EC 1.17.1.8). Catalysed by 4-hydroxy-tetrahydrodipicolinate reductase: dapB (K7G93_000832). Alternatively: 2,3,4,5-Tetrahydrodipicolinate + NADP+ + H2O <=> (2S,4S)-4-Hydroxy-2,3,4,5-tetrahydrodipicolinate + NADPH + H+ (R04199, EC 1.17.1.8). Catalysed by 4-hydroxy-tetrahydrodipicolinate reductase: dapB.
(5) 2,3,4,5-Tetrahydrodipicolinate <=> LL-2,6-Diaminoheptanedioate. Reaction R07613. No gene is listed for this step.
(6) LL-2,6-Diaminoheptanedioate <=> meso-2,6-Diaminoheptanedioate (R02735, EC 5.1.1.7). Catalysed by diaminopimelate epimerase: dapF (K7G93_001399).
(7) meso-2,6-Diaminoheptanedioate <=> L-Lysine. meso-2,6-Diaminoheptanedioate <=> L-Lysine + CO2 (R00451, EC 4.1.1.20). Catalysed by diaminopimelate decarboxylase: lysA (K7G93_001764).

[Ornithine-ammonia cycle (module M00978, partly present)]
(1) Ammonia <=> L-Glutamine. ATP + L-Glutamate + Ammonia <=> ADP + Orthophosphate + L-Glutamine (R00253, EC 6.3.1.2). Catalysed by glutamine synthetase: glnA (K7G93_002077).
(2) L-Glutamine <=> Carbamoyl phosphate. 2 ATP + L-Glutamine + HCO3- + H2O <=> 2 ADP + Orthophosphate + L-Glutamate + Carbamoyl phosphate (R00575, EC 6.3.5.5). Catalysed by carbamoyl-phosphate synthase large subunit: carB (K7G93_001673); carbamoyl-phosphate synthase small subunit: carA (K7G93_001676).
(3) Carbamoyl phosphate <=> L-Citrulline. Carbamoyl phosphate + L-Ornithine <=> Orthophosphate + L-Citrulline (R01398, EC 2.1.3.3). Catalysed by ornithine carbamoyltransferase: argF (K7G93_000971).
(4) L-Citrulline <=> N-(L-Arginino)succinate. ATP + L-Citrulline + L-Aspartate <=> AMP + Diphosphate + N-(L-Arginino)succinate (R01954, EC 6.3.4.5). Catalysed by argininosuccinate synthase: argG (K7G93_000973).
(5) N-(L-Arginino)succinate <=> L-Arginine. N-(L-Arginino)succinate <=> Fumarate + L-Arginine (R01086, EC 4.3.2.1). Catalysed by argininosuccinate lyase: argH (K7G93_000025).
(6) L-Arginine <=> CO2 + Ammonia. Reaction R13308. No gene is listed for this step.

[Glyoxylate cycle (module M00012, partly present)]
(1) Acetyl-CoA + Oxaloacetate <=> Citrate. Citrate + CoA <=> Acetyl-CoA + H2O + Oxaloacetate (R00351, EC 2.3.3.1). Catalysed by citrate synthase: K7G93_001069.
(2) Citrate <=> cis-Aconitate. Citrate <=> cis-Aconitate + H2O (R01325, EC 4.2.1.3). Catalysed by aconitate hydratase 2 / 2-methylisocitrate dehydratase: acnB (K7G93_000246).
(3) cis-Aconitate <=> Isocitrate. Isocitrate <=> cis-Aconitate + H2O (R01900, EC 4.2.1.3). Catalysed by aconitate hydratase 2 / 2-methylisocitrate dehydratase: acnB.
(4) Isocitrate <=> Glyoxylate. Reaction R00479. No gene is listed for this step.
(5) Acetyl-CoA + Glyoxylate => (S)-Malate. Reaction R00472 or R00473 then R10612. No gene is listed for this step.
(6) (S)-Malate <=> Oxaloacetate. (S)-Malate + NAD+ <=> Oxaloacetate + NADH + H+ (R00342, EC 1.1.1.37). Catalysed by malate dehydrogenase: mdh (K7G93_000631).

[Phenylalanine biosynthesis, chorismate => phenylpyruvate => phenylalanine (module M00024, partly present)]
(1) Chorismate <=> Prephenate (R01715, EC 5.4.99.5). Catalysed by chorismate mutase / prephenate dehydratase: K7G93_001150; chorismate mutase / prephenate dehydrogenase: tyrA (K7G93_000782).
(2) Prephenate <=> Phenylpyruvate. Prephenate <=> Phenylpyruvate + H2O + CO2 (R01373, EC 4.2.1.51). Catalysed by chorismate mutase / prephenate dehydratase: K7G93_001150.
(3) Phenylpyruvate <=> L-Phenylalanine. L-Phenylalanine + 2-Oxoglutarate <=> Phenylpyruvate + L-Glutamate (R00694, EC 2.6.1.1, 2.6.1.9). Catalysed by aspartate aminotransferase: K7G93_000738; histidinol-phosphate aminotransferase: hisC.

[Trehalose biosynthesis, D-glucose-1P => trehalose (module M00565, partly present)]
(1) D-Glucose 1-phosphate <=> ADP-glucose. ATP + D-Glucose 1-phosphate <=> Diphosphate + ADP-glucose (R00948, EC 2.7.7.27). Catalysed by glucose-1-phosphate adenylyltransferase: glgC (K7G93_000623).
(2) ADP-glucose <=> Amylose. ADP-glucose + Amylose <=> ADP + Amylose (R02421, EC 2.4.1.21). Catalysed by starch synthase: glgA (K7G93_000624).
(3) Amylose <=> Starch (R02110, EC 2.4.1.18). Catalysed by 1,4-alpha-glucan branching enzyme: glgB (K7G93_000621).
(4) Starch <=> Maltodextrin. Reaction R11261. No gene is listed for this step.
(5) Maltodextrin <=> 1-alpha-D-[(1->4)-alpha-D-Glucosyl](n-1)-alpha-D-glucopyranoside. Reaction R01824. No gene is listed for this step.
(6) 1-alpha-D-[(1->4)-alpha-D-Glucosyl](n-1)-alpha-D-glucopyranoside <=> alpha,alpha-Trehalose. Reaction R11256. No gene is listed for this step.

[C10-C20 isoprenoid biosynthesis, bacteria (module M00364, partly present)]
(1) Dimethylallyl diphosphate + Isopentenyl diphosphate <=> Geranyl diphosphate. Dimethylallyl diphosphate + Isopentenyl diphosphate <=> Diphosphate + Geranyl diphosphate (R01658, EC 2.5.1.1). Catalysed by farnesyl diphosphate synthase: ispA (K7G93_000537).
(2) Geranyl diphosphate + Isopentenyl diphosphate <=> trans,trans-Farnesyl diphosphate. Geranyl diphosphate + Isopentenyl diphosphate <=> Diphosphate + trans,trans-Farnesyl diphosphate (R02003, EC 2.5.1.10). Catalysed by farnesyl diphosphate synthase: ispA.
(3) trans,trans-Farnesyl diphosphate + Isopentenyl diphosphate <=> Geranylgeranyl diphosphate. Reaction R02061. No gene is listed for this step.

[Further reactions]
* trans-Anhydromevalonate 5-phosphate <=> Isopentenyl phosphate. trans-Anhydromevalonate 5-phosphate <=> Isopentenyl phosphate + CO2 (R12895, EC 4.1.1.126). Catalysed by flavin prenyltransferase: K7G93_000802.
* 2-Phosphoglycolate <=> Glycolate. 2-Phosphoglycolate + H2O <=> Glycolate + Orthophosphate (R01334, EC 3.1.3.18). Catalysed by phosphoglycolate phosphatase: K7G93_001815.
* Hydrogen peroxide <=> Oxygen. 2 Hydrogen peroxide <=> Oxygen + 2 H2O (R00009, EC 1.11.1.6). Catalysed by catalase: K7G93_001217.
* Glycine <=> L-Serine. 5,10-Methylenetetrahydrofolate + Glycine + H2O <=> Tetrahydrofolate + L-Serine (R00945, EC 2.1.2.1). Catalysed by glycine hydroxymethyltransferase: K7G93_000268.
* Hydroxypyruvate <=> D-Glycerate. D-Glycerate + NAD+ <=> Hydroxypyruvate + NADH + H+ (R01388, EC 1.1.1.29). Catalysed by glycerate dehydrogenase: K7G93_000641.
* Glycine <=> Ammonia. Glycine + Tetrahydrofolate + NAD+ <=> 5,10-Methylenetetrahydrofolate + Ammonia + CO2 + NADH + H+ (R01221, EC 1.4.1.27). Catalysed by dihydrolipoyl dehydrogenase: lpdA (K7G93_000353).
* D-Fructose 6-phosphate <=> D-Mannose 6-phosphate. D-Mannose 6-phosphate <=> D-Fructose 6-phosphate (R00772, EC 5.3.1.8). Catalysed by mannose-6-phosphate isomerase: manA (K7G93_000989).
* D-Mannose 6-phosphate <=> D-Mannose 1-phosphate (R01818, EC 5.4.2.8). Catalysed by phosphomannomutase: K7G93_000075.
* Uroporphyrinogen III <=> Precorrin 2. 2 S-Adenosyl-L-methionine + Uroporphyrinogen III <=> 2 S-Adenosyl-L-homocysteine + Precorrin 2 (R03194, EC 2.1.1.107). Catalysed by uroporphyrin-III C-methyltransferase: K7G93_001472.
* Anthraniloyl-CoA <=> 2-Methylquinolin-4-ol. Anthraniloyl-CoA + 2 Malonyl-CoA <=> 2-Methylquinolin-4-ol + 3 CO2 + 3 CoA (R12049, EC 2.3.1.-). Catalysed by acyl carrier protein: acpP (K7G93_001354).
* Indoleglycerol phosphate <=> Indole. Indoleglycerol phosphate <=> Indole + D-Glyceraldehyde 3-phosphate (R02340, EC 4.2.1.20). Catalysed by tryptophan synthase alpha chain: trpA (K7G93_000662); tryptophan synthase beta chain: trpB (K7G93_000663).
* L-Methionine <=> S-Adenosyl-L-methionine. Orthophosphate + Diphosphate + S-Adenosyl-L-methionine <=> ATP + L-Methionine + H2O (R00177, EC 2.5.1.6). Catalysed by S-adenosylmethionine synthetase: metK (K7G93_000172).
* Indoleglycerol phosphate <=> L-Tryptophan. L-Serine + Indoleglycerol phosphate <=> L-Tryptophan + D-Glyceraldehyde 3-phosphate + H2O (R02722, EC 4.2.1.20). Catalysed by tryptophan synthase alpha chain: trpA; tryptophan synthase beta chain: trpB.
